One subsystem of AGORA2 Escherichia coli ATCC 8739, a genome-scale metabolic model of Escherichia coli ATCC 8739, version 2.01: 26 reactions and 37 genes.

- Citrate <=> cis-Aconitate + H2O in the cytosol. aconitase (half-reaction A, Citrate hydro-lyase) (EC 4.2.1.3), encoded by ECOLC_RS19015 or (ECOLC_RS12585 and ECOLC_RS12585). MetaNetX MNXR443.
- cis-Aconitate + H2O <=> Isocitrate in the cytosol. aconitase (half-reaction B, Isocitrate hydro-lyase) (EC 4.2.1.3), encoded by ECOLC_RS19015 or (ECOLC_RS12585 and ECOLC_RS12585). MetaNetX MNXR30609.
- Isocitrate + NAD+ => 2-Oxoglutarate + CO2 + NADH in the cytosol. isocitrate dehydrogenase NAD irreversible, no gene assigned.
- 2-Oxoglutarate + H+ + Thiamine diphosphate => 3-Carboxy-1-hydroxypropyl-ThPP + CO2 in the cytosol. 2-oxoglutarate dehydrogenase (EC 1.2.4.2), encoded by 481805.6.3126_12.peg or 481805.6.3127_11.peg or 481805.6.3786_13.peg. MetaNetX MNXR70375.
- 3-Carboxy-1-hydroxypropyl-ThPP + lipoamide <=> S-Succinyldihydrolipoamide + Thiamine diphosphate in the cytosol. 3-Carboxy-1-hydroxypropyl-ThPP:lipoamide (EC 1.2.4.2), encoded by 481805.6.3126_12.peg or 481805.6.3127_11.peg or 481805.6.3786_13.peg. MetaNetX MNXR79613.
- Isocitrate + NADP+ => 2-Oxoglutarate + CO2 + NADPH in the cytosol. Isocitrate Dehydrogenase (NADP) (EC 1.1.1.42), encoded by 481805.6.2638_7.peg.
- Isocitrate => glyoxylate + Succinate in the cytosol. Isocitrate lyase (EC 4.1.3.1), encoded by 481805.6.4301_41.peg. MetaNetX MNXR31733.
- FAD + Succinate => FADH2 + Fumarate in the cytosol. succinate dehydrogenase, no gene assigned.
- Fumarate + Menaquinol 8 => Menaquinone 8 + Succinate in the cytosol. fumarate reductase (EC 1.3.99.1), encoded by 481805.6.4128_24.peg or 481805.6.4129_26.peg. MetaNetX MNXR26704.
- L-malate + Menaquinone 8 => Menaquinol 8 + Oxaloacetate in the cytosol. Malate dehydrogenase (menaquinone 8 as acceptor) (EC 1.1.5.4), encoded by 481805.6.1535_40.peg. MetaNetX MNXR26688.
- L-malate + NAD+ <=> H+ + NADH + Oxaloacetate in the cytosol. Malate Dehydrogenase (EC 1.1.1.299, 1.1.1.37), encoded by 481805.6.497_38.peg. Rhea 21435; KEGG R00342; MetaNetX MNXR101439.
- ITP(3-) + Oxaloacetate => CO2 + IDP(3-) + Phosphoenolpyruvate in the cytosol. ITP oxaloacetate carboxy lyase adding ITP phosphoenolpyruvate forming, irreversible, encoded by ECOLC_RS00390.
- Citrate + CoA + H+ <=> Acetyl-CoA + H2O + Oxaloacetate in the cytosol. Oxaloacetate synthase, reversible (EC 2.3.3.1, 2.3.3.3, 4.1.3.7), encoded by 481805.6.3132.peg. MetaNetX MNXR1298.
- ATP + Oxaloacetate => ADP + CO2 + Phosphoenolpyruvate in the cytosol. phosphoenolpyruvate carboxykinase (EC 4.1.1.49), encoded by ECOLC_RS01650.
- Menaquinone 8 + Succinate => Fumarate + Menaquinol 8 in the cytosol. succinate dehydrogenase (irreversible) (menaquinone8), encoded by 481805.6.3130_33.peg or 481805.6.3131_29.peg.
- 2-Demethylmenaquinol 8 + Fumarate => 2-Demethylmenaquinone 8 + Succinate in the cytosol. fumarate reductase (EC 1.3.99.1), encoded by 481805.6.4128_24.peg or 481805.6.4129_26.peg. MetaNetX MNXR69006.
- Ubiquinone-8 + Succinate => Fumarate + Ubiquinol-8 in the cytosol. succinate dehydrogenase (irreversible) (EC 1.3.5.2), encoded by 481805.6.3130_33.peg or 481805.6.3131_29.peg. MetaNetX MNXR69008.
- Fumarate + Ubiquinol-8 => Ubiquinone-8 + Succinate in the cytosol. fumarate reductase (EC 1.3.99.1), no gene assigned.
- ATP + CoA + Succinate <=> ADP + phosphate + Succinyl-CoA in the cytosol. succinyl-CoA synthetase (ADP-forming) (EC 6.2.1.5), encoded by 481805.6.3124_20.peg or 481805.6.3125_21.peg. MetaNetX MNXR4958.
- dihydrolipoamide + Succinyl-CoA => S-Succinyldihydrolipoamide + CoA in the cytosol. succinyl-CoA:enzyme N6-(dihydrolipoyl)lysine S-succinyltransferase, irreversible, encoded by 481805.6.3126_12.peg or 481805.6.3127_11.peg or 481805.6.3786_13.peg.
- Fumarate + H2O <=> L-malate in the cytosol. Fumarase (EC 4.2.1.2), encoded by 481805.6.2169_34.peg or 481805.6.2170_36.peg or 481805.6.4143_36.peg or 481805.6.4181_35.peg. Rhea 12463; KEGG R01082; MetaNetX MNXR99705.
- FAD + L-malate => FADH2 + Oxaloacetate in the cytosol. (S)-Malate:FAD oxidoreductase, irreversible, encoded by ECOLC_RS07710 or WP_000758073.1.
- L-malate + Ubiquinone-8 => Oxaloacetate + Ubiquinol-8 in the cytosol. Malate dehydrogenase (ubiquinone 8 as acceptor) (EC 1.1.5.4), encoded by 481805.6.1535_40.peg. MetaNetX MNXR69427.
- L-malate + NAD+ => CO2 + NADH + Pyruvate in the cytosol. malic enzyme (NAD) (EC 1.1.1.38), encoded by WP_000433465.1 or ECOLC_RS11665. MetaNetX MNXR3470.
- Citrate => Acetate + Oxaloacetate in the cytosol. Citrate Lyase (EC 4.1.3.6), encoded by ECOLC_RS16300 or ECOLC_RS16305 or ECOLC_RS16295. Rhea 10763; KEGG R00362; MetaNetX MNXR96731.
- FADH2 + Ubiquinone-8 <=> FAD + Ubiquinol-8 in the cytosol. succinate dehyrdogenase (EC 1.3.99.1), encoded by ((ECOLC_RS20745 or ECOLC_RS15750) and (ECOLC_RS15755 or ECOLC_RS20740 or WP_000775540.1 or ECOLC_RS20470)) or ECOLC_RS15765 or ECOLC_RS15760. MetaNetX MNXR84240.

Genes: 481805.6.3126_12.peg, 481805.6.3127_11.peg, 481805.6.3786_13.peg, ECOLC_RS19015, ECOLC_RS12585, ECOLC_RS16300, ECOLC_RS16305, ECOLC_RS16295, 481805.6.4128_24.peg, 481805.6.4129_26.peg, 481805.6.2169_34.peg, 481805.6.2170_36.peg, 481805.6.4143_36.peg, 481805.6.4181_35.peg, 481805.6.2638_7.peg, 481805.6.4301_41.peg, ECOLC_RS07710, WP_000758073.1, 481805.6.497_38.peg, 481805.6.1535_40.peg, WP_000433465.1, ECOLC_RS11665, ECOLC_RS00390, 481805.6.3132.peg, ECOLC_RS01650, ECOLC_RS20745, ECOLC_RS15750, ECOLC_RS15755, ECOLC_RS20740, WP_000775540.1, ECOLC_RS20470, ECOLC_RS15765, ECOLC_RS15760, 481805.6.3130_33.peg, 481805.6.3131_29.peg, 481805.6.3124_20.peg, 481805.6.3125_21.peg

Subsystem: Citric acid cycle